E. coli iJR904 (bioasp/meneco-pp): Histidine metabolism
Organism: an organism or community that the file does not name
10 reactions.
The model file names no subsystems; reactions are grouped by the subsystem or pathway that their identifiers have in BiGG, VMH, KEGG or MetaCyc, so a group may be only a fragment of its pathway.

- ATP C10H12N5O13P3 + Alpha-D-Ribose 5-phosphate <=> H+ + AMP C10H12N5O7P + 5-Phospho-alpha-D-ribose 1-diphosphate in the cytosol. Phosphoribosylpyrophosphate synthetase (EC 2.7.6.1), no gene assigned.
- ATP C10H12N5O13P3 + 5-Phospho-alpha-D-ribose 1-diphosphate => 1-(5-Phosphoribosyl)-ATP + Diphosphate in the cytosol. ATP phosphoribosyltransferase (EC 2.4.2.17), no gene assigned.
- H2O + 1-(5-Phosphoribosyl)-ATP => 1-(5-Phosphoribosyl)-AMP + H+ + Diphosphate in the cytosol. Phosphoribosyl-ATP pyrophosphatase (EC 3.6.1.31), no gene assigned.
- H2O + 1-(5-Phosphoribosyl)-AMP => 1-(5-Phosphoribosyl)-5-[(5-phosphoribosylamino)methylideneamino]imidazole-4-carboxamide in the cytosol. Phosphoribosyl-AMP cyclohydrolase (EC 3.5.4.19), no gene assigned.
- 1-(5-Phosphoribosyl)-5-[(5-phosphoribosylamino)methylideneamino]imidazole-4-carboxamide <=> 5-[(5-phospho-1-deoxyribulos-1-ylamino)methylideneamino]-1-(5-phosphoribosyl)imidazole-4-carboxamide in the cytosol. 1-(5-phosphoribosyl)-5-[(5-phosphoribosylamino)methylideneamino)imidazole-4-carboxamide isomerase (EC 5.3.1.16), no gene assigned.
- gln-L + 5-[(5-phospho-1-deoxyribulos-1-ylamino)methylideneamino]-1-(5-phosphoribosyl)imidazole-4-carboxamide => H+ + glu-L + D-erythro-1-(Imidazol-4-yl)glycerol 3-phosphate + 5-Amino-1-(5-Phospho-D-ribosyl)imidazole-4-carboxamide in the cytosol. Imidazole-glycerol-3-phosphate synthase (EC 2.4.2.-, 4.1.3.-, 4.3.2.), no gene assigned.
- D-erythro-1-(Imidazol-4-yl)glycerol 3-phosphate => 3-(Imidazol-4-yl)-2-oxopropyl phosphate + H2O in the cytosol. Imidazoleglycerol-phosphate dehydratase (EC 4.2.1.19), no gene assigned.
- glu-L + 3-(Imidazol-4-yl)-2-oxopropyl phosphate => 2-Oxoglutarate + L-Histidinol phosphate in the cytosol. Histidinol-phosphate transaminase (EC 2.6.1.9), no gene assigned.
- H2O + L-Histidinol phosphate => Phosphate + L-Histidinol in the cytosol. Histidinol-phosphatase (EC 3.1.3.15), no gene assigned.
- H2O + L-Histidinol + 2 NAD+ => 3 H+ + his-L + 2 NADH in the cytosol. Histidinol dehydrogenase (EC 1.1.1.23), no gene assigned.